# Nucleotide metabolism - Escherichia coli O44:H18 042 (EAEC)
KEGG pathway elo01232
Organism: Escherichia coli O44:H18 042 (EAEC) (Prokaryotes > Bacteria > Enterobacteria > Escherichia)
The steps and any description are KEGG's general ones. This genome's genes are matched to them by orthology.
Class: Pathway map

## Adenine ribonucleotide degradation, AMP => Urate (module M00958, complete in this genome)
(1) AMP => IMP. Reaction R00181. No gene is listed for this step.
(2) IMP => Inosine. IMP + H2O <=> Inosine + Orthophosphate (R01126, EC 3.1.3.5, 3.1.3.-). Catalysed by 5'-nucleotidase: nagD (EC042_0703); 5'/3'-nucleotidase: surE (EC042_2938); 5'-nucleotidase / UDP-sugar diphosphatase: ushA (EC042_0520); GMP/IMP 5'-nucleotidase: EC042_3660.
(3) From the substrate of step 1: AMP => Adenosine. AMP + H2O <=> Adenosine + Orthophosphate (R00183, EC 3.1.3.5). Catalysed by 5'-nucleotidase: nagD; 5'/3'-nucleotidase: surE; 5'-nucleotidase / UDP-sugar diphosphatase: ushA.
(4) Adenosine => Inosine. Adenosine + H2O <=> Inosine + Ammonia (R01560, EC 3.5.4.4). Catalysed by adenosine deaminase: add (EC042_1791); purine-nucleoside/S-methyl-5'-thioadenosine phosphorylase / adenosine deaminase: EC042_2795.
(5) Inosine <=> Hypoxanthine. Inosine + Orthophosphate <=> Hypoxanthine + alpha-D-Ribose 1-phosphate (R01863, EC 2.4.2.1). Catalysed by purine-nucleoside phosphorylase: deoD (EC042_4881); purine-nucleoside/S-methyl-5'-thioadenosine phosphorylase / adenosine deaminase: EC042_2795; purine/pyrimidine-nucleoside phosphorylase: EC042_0424.
(6) Hypoxanthine => Xanthine. Hypoxanthine + NAD+ + H2O <=> Xanthine + NADH + H+ (R01768, EC 1.17.1.4). Catalysed by xanthine dehydrogenase molybdenum-binding subunit: xdhA (EC042_3077); xanthine dehydrogenase YagR molybdenum-binding subunit: EC042_0314; xanthine dehydrogenase YagS FAD-binding subunit: EC042_0315; xanthine dehydrogenase FAD-binding subunit: xdhB (EC042_3078); xanthine dehydrogenase iron-sulfur-binding subunit: xdhC (EC042_3079); xanthine dehydrogenase YagT iron-sulfur-binding subunit: EC042_0316.
(7) Xanthine => Urate. Xanthine + NAD+ + H2O <=> Urate + NADH + H+ (R02103, EC 1.17.1.4). Catalysed by xanthine dehydrogenase molybdenum-binding subunit: xdhA; xanthine dehydrogenase YagR molybdenum-binding subunit: EC042_0314; xanthine dehydrogenase YagS FAD-binding subunit: EC042_0315; xanthine dehydrogenase FAD-binding subunit: xdhB; xanthine dehydrogenase iron-sulfur-binding subunit: xdhC; xanthine dehydrogenase YagT iron-sulfur-binding subunit: EC042_0316.

## Guanine ribonucleotide degradation, GMP => Urate (module M00959, complete in this genome)
(1) GMP => Guanosine. GMP + H2O <=> Guanosine + Orthophosphate (R01227, EC 3.1.3.5, 3.1.3.-). Catalysed by 5'-nucleotidase: nagD; 5'/3'-nucleotidase: surE; 5'-nucleotidase / UDP-sugar diphosphatase: ushA; GMP/IMP 5'-nucleotidase: EC042_3660.
(2) Guanosine <=> Guanine. Guanosine + Orthophosphate <=> Guanine + alpha-D-Ribose 1-phosphate (R02147, EC 2.4.2.1). Catalysed by purine-nucleoside phosphorylase: deoD; purine-nucleoside/S-methyl-5'-thioadenosine phosphorylase / adenosine deaminase: EC042_2795; purine/pyrimidine-nucleoside phosphorylase: EC042_0424.
(3) Guanine => Xanthine. Guanine + H2O <=> Xanthine + Ammonia (R01676, EC 3.5.4.3). Catalysed by guanine deaminase: guaD (EC042_3095).
(4) Xanthine => Urate. Reaction R02103 (xdhA, EC042_0314, EC042_0315, xdhB, xdhC, EC042_0316), as in step 7 of module M00958.

## Guanine ribonucleotide biosynthesis, IMP => GDP,GTP (module M00050, partly present)
(1) IMP => Xanthosine 5'-phosphate. IMP + NAD+ + H2O <=> Xanthosine 5'-phosphate + NADH + H+ (R01130, EC 1.1.1.205). Catalysed by IMP dehydrogenase: guaB (EC042_2709).
(2) Xanthosine 5'-phosphate => GMP. ATP + Xanthosine 5'-phosphate + Ammonia <=> AMP + Diphosphate + GMP (R01230, EC 6.3.5.2). Catalysed by GMP synthase (glutamine-hydrolysing): guaA (EC042_2708). Alternatively: ATP + Xanthosine 5'-phosphate + L-Glutamine + H2O <=> AMP + Diphosphate + GMP + L-Glutamate (R01231, EC 6.3.5.2). Catalysed by GMP synthase (glutamine-hydrolysing): guaA.
(3) GMP <=> GDP. ATP + GMP <=> ADP + GDP (R00332, EC 2.7.4.8). Catalysed by guanylate kinase: gmk (EC042_3981).
(4) GDP <=> GTP. Reaction R00330. No gene is listed for this step.

## Deoxyribonucleotide biosynthesis, ADP/GDP/CDP/UDP => dATP/dGTP/dCTP/dUTP (module M00053, partly present)
(1) ADP => dADP. dADP + Thioredoxin disulfide + H2O <=> Thioredoxin + ADP (R02017, EC 1.17.4.1). Catalysed by ribonucleoside-diphosphate reductase alpha chain: nrdA (EC042_2474), nrdE (EC042_2873); ribonucleoside-diphosphate reductase beta chain: nrdB (EC042_2475), nrdF (EC042_2874).
(2) dADP <=> dATP. Reaction R01137. No gene is listed for this step.
(3) New starting compound: GDP => dGDP. dGDP + Thioredoxin disulfide + H2O <=> GDP + Thioredoxin (R02019, EC 1.17.4.1). Catalysed by ribonucleoside-diphosphate reductase alpha chain: nrdA, nrdE; ribonucleoside-diphosphate reductase beta chain: nrdB, nrdF.
(4) dGDP <=> dGTP. Reaction R01857. No gene is listed for this step.
(5) New starting compound: CDP => dCDP. dCDP + Thioredoxin disulfide + H2O <=> Thioredoxin + CDP (R02024, EC 1.17.4.1). Catalysed by ribonucleoside-diphosphate reductase alpha chain: nrdA, nrdE; ribonucleoside-diphosphate reductase beta chain: nrdB, nrdF.
(6) dCDP <=> dCTP. Reaction R02326. No gene is listed for this step.
(7) New starting compound: UDP <=> dUDP. dUDP + Thioredoxin disulfide + H2O <=> Thioredoxin + UDP (R02018, EC 1.17.4.1). Catalysed by ribonucleoside-diphosphate reductase alpha chain: nrdA, nrdE; ribonucleoside-diphosphate reductase beta chain: nrdB, nrdF.
(8) dUDP <=> dUTP. Reaction R02331. No gene is listed for this step.

## Pyrimidine deoxyribonucleotide biosynthesis, UDP => dTTP (module M00938, partly present)
(1) UDP <=> dUDP. Reaction R02018 (nrdA, nrdE, nrdB, nrdF), as in step 7 of module M00053.
(2) dUDP <=> dUTP. Reaction R02331. No gene is listed for this step.
(3) dUTP => dUMP. dUTP + H2O <=> dUMP + Diphosphate (R02100, EC 3.6.1.23). Catalysed by dUTP diphosphatase: dut (EC042_3946).
(4) dUMP => dTMP. dUMP + 5,10-Methylenetetrahydrofolate <=> Dihydrofolate + dTMP (R02101, EC 2.1.1.45). Catalysed by thymidylate synthase: thyA (EC042_3024).
(5) dTMP => dTDP. ATP + dTMP <=> ADP + dTDP (R02094, EC 2.7.4.9). Catalysed by dTMP kinase: tmk (EC042_1168).
(6) dTDP <=> dTTP. Reaction R02093. No gene is listed for this step.

## Adenine ribonucleotide biosynthesis, IMP => ADP,ATP (module M00049, partly present)
(1) IMP => N6-(1,2-Dicarboxyethyl)-AMP. GTP + IMP + L-Aspartate <=> GDP + Orthophosphate + N6-(1,2-Dicarboxyethyl)-AMP (R01135, EC 6.3.4.4). Catalysed by adenylosuccinate synthase: purA (EC042_4650).
(2) N6-(1,2-Dicarboxyethyl)-AMP => AMP. N6-(1,2-Dicarboxyethyl)-AMP <=> Fumarate + AMP (R01083, EC 4.3.2.2). Catalysed by adenylosuccinate lyase: purB (EC042_1202).
(3) AMP <=> ADP. ATP + AMP <=> 2 ADP (R00127, EC 2.7.4.3). Catalysed by adenylate kinase: adk (EC042_0512).
(4) ADP <=> ATP. Reaction R00331. No gene is listed for this step.

## Pyrimidine ribonucleotide biosynthesis, UMP => UDP/UTP,CDP/CTP (module M00052, partly present)
(1) UMP <=> UDP. ATP + UMP <=> ADP + UDP (R00158, EC 2.7.4.22). Catalysed by uridylate kinase: pyrH (EC042_0169).
(2) UDP <=> UTP. Reaction R00156. No gene is listed for this step.
(3) UTP => CTP. ATP + UTP + Ammonia <=> ADP + Orthophosphate + CTP (R00571, EC 6.3.4.2). Catalysed by CTP synthase: pyrG (EC042_2979). Alternatively: ATP + UTP + L-Glutamine + H2O <=> ADP + Orthophosphate + CTP + L-Glutamate (R00573, EC 6.3.4.2). Catalysed by CTP synthase: pyrG.
(4) CTP <=> CDP. Reaction R00570. No gene is listed for this step.

## Further reactions
AMP => Adenine. AMP + H2O <=> Adenine + D-Ribose 5-phosphate (R00182, EC 3.2.2.4). Catalysed by AMP nucleosidase: amn (EC042_2223); pyrimidine/purine-5'-nucleotide nucleosidase: EC042_2993.
Adenine <=> AMP. AMP + Diphosphate <=> Adenine + 5-Phospho-alpha-D-ribose 1-diphosphate (R00190, EC 2.4.2.7). Catalysed by adenine phosphoribosyltransferase: apt (EC042_0507).
Adenine => Hypoxanthine. Adenine + H2O <=> Hypoxanthine + Ammonia (R01244, EC 3.5.4.2). Catalysed by adenine deaminase: ade (EC042_4018).
Hypoxanthine => IMP. IMP + Diphosphate <=> Hypoxanthine + 5-Phospho-alpha-D-ribose 1-diphosphate (R01132, EC 2.4.2.8). Catalysed by hypoxanthine phosphoribosyltransferase: hpt (EC042_0124).
GMP => IMP. IMP + Ammonia + NADP+ <=> GMP + NADPH + H+ (R01134, EC 1.7.1.7). Catalysed by GMP reductase: guaC (EC042_0103).
dGTP => Deoxyguanosine. dGTP + H2O <=> Deoxyguanosine + Triphosphate (R01856, EC 3.1.5.1). Catalysed by dGTPase: dgt (EC042_0160).
dGMP => Deoxyguanosine. dGMP + H2O <=> Deoxyguanosine + Orthophosphate (R01968, EC 3.1.3.5, 3.1.3.89). Catalysed by 5'-nucleotidase: nagD; 5'/3'-nucleotidase: surE; 5'-deoxynucleotidase: EC042_2532; 5'-nucleotidase / UDP-sugar diphosphatase: ushA.
Deoxyguanosine <=> Guanine. Deoxyguanosine + Orthophosphate <=> Guanine + 2-Deoxy-D-ribose 1-phosphate (R01969, EC 2.4.2.1). Catalysed by purine-nucleoside phosphorylase: deoD.
Guanine => GMP. GMP + Diphosphate <=> Guanine + 5-Phospho-alpha-D-ribose 1-diphosphate (R01229, EC 2.4.2.22, 2.4.2.8). Catalysed by hypoxanthine phosphoribosyltransferase: hpt; xanthine phosphoribosyltransferase: gpt (EC042_0299).
dGMP <=> dGDP. ATP + dGMP <=> ADP + dGDP (R02090, EC 2.7.4.8). Catalysed by guanylate kinase: gmk.
CMP => Cytosine. CMP + H2O <=> Cytosine + D-Ribose 5-phosphate (R00510, EC 3.2.2.10). Catalysed by pyrimidine/purine-5'-nucleotide nucleosidase: EC042_2993.
Cytosine => Uracil. Cytosine + H2O <=> Uracil + Ammonia (R00974, EC 3.5.4.1). Catalysed by cytosine/creatinine deaminase: codA (EC042_0374).
Uracil => UMP. UMP + Diphosphate <=> Uracil + 5-Phospho-alpha-D-ribose 1-diphosphate (R00966, EC 2.4.2.9). Catalysed by uracil phosphoribosyltransferase: upp (EC042_2699).
UMP => Uridine. UMP + H2O <=> Uridine + Orthophosphate (R00963, EC 3.1.3.5, 3.1.3.-). Catalysed by 5'-nucleotidase: nagD; 5'/3'-nucleotidase: surE; pyrimidine 5'-nucleotidase: EC042_4870; 5'-nucleotidase / UDP-sugar diphosphatase: ushA.
Uridine => UMP. ATP + Uridine <=> ADP + UMP (R00964, EC 2.7.1.48). Catalysed by uridine kinase: udk (EC042_2304).
UMP => Uracil. UMP + H2O <=> Uracil + D-Ribose 5-phosphate (R12955, EC 3.2.2.10). Catalysed by pyrimidine/purine-5'-nucleotide nucleosidase: EC042_2993.
Uridine => UMP. GTP + Uridine <=> GDP + UMP (R00968, EC 2.7.1.48). Catalysed by uridine kinase: udk.
Uridine => Uracil. Uridine + H2O <=> Uracil + D-Ribose (R01080, EC 3.2.2.8). Catalysed by pyrimidine-specific ribonucleoside hydrolase: rihA (EC042_0686); ribosylpyrimidine nucleosidase: rihB (EC042_2395); non-specific riboncleoside hydrolase: rihC (EC042_0032).
Uridine <=> Uracil. Uridine + Orthophosphate <=> Uracil + alpha-D-Ribose 1-phosphate (R01876, EC 2.4.2.2, 2.4.2.3). Catalysed by uridine phosphorylase: udp (EC042_4211); purine/pyrimidine-nucleoside phosphorylase: EC042_0424.
CMP => Cytidine. CMP + H2O <=> Cytidine + Orthophosphate (R00511, EC 3.1.3.5, 3.1.3.-). Catalysed by 5'-nucleotidase: nagD; 5'/3'-nucleotidase: surE; pyrimidine 5'-nucleotidase: EC042_4870; 5'-nucleotidase / UDP-sugar diphosphatase: ushA.
Cytidine => CMP. ATP + Cytidine <=> ADP + CMP (R00513, EC 2.7.1.48). Catalysed by uridine kinase: udk.
CMP <=> CDP. ATP + CMP <=> ADP + CDP (R00512, EC 2.7.4.25). Catalysed by CMP/dCMP kinase: cmk (EC042_1000).
Cytidine => CMP. GTP + Cytidine <=> GDP + CMP (R00517, EC 2.7.1.48). Catalysed by uridine kinase: udk.
Cytidine => Uridine. Cytidine + H2O <=> Uridine + Ammonia (R01878, EC 3.5.4.5). Catalysed by cytidine deaminase: cdd (EC042_2375).
Cytidine => Cytosine. Cytidine + H2O <=> Cytosine + D-Ribose (R02137, EC 3.2.2.8). Catalysed by pyrimidine-specific ribonucleoside hydrolase: rihA; ribosylpyrimidine nucleosidase: rihB; non-specific riboncleoside hydrolase: rihC.
Cytidine <=> Cytosine. Cytidine + Orthophosphate <=> Cytosine + alpha-D-Ribose 1-phosphate (R02296, EC 2.4.2.2). Catalysed by purine/pyrimidine-nucleoside phosphorylase: EC042_0424.
dCTP => dCMP. dCTP + H2O <=> dCMP + Diphosphate (R01668, EC 3.6.1.65). Catalysed by (d)CTP diphosphatase: nudG (EC042_1924).
dUMP => dUDP. ATP + dUMP <=> ADP + dUDP (R02098, EC 2.7.4.9). Catalysed by dTMP kinase: tmk.
dUMP => Deoxyuridine. dUMP + H2O <=> Deoxyuridine + Orthophosphate (R02102, EC 3.1.3.5, 3.1.3.89, 3.1.3.-). Catalysed by 5'-nucleotidase: nagD; 5'/3'-nucleotidase: surE; 5'-deoxynucleotidase: EC042_2532; pyrimidine 5'-nucleotidase: EC042_4870; 5'-nucleotidase / UDP-sugar diphosphatase: ushA.
Deoxyuridine => dUMP. ATP + Deoxyuridine <=> ADP + dUMP (R02099, EC 2.7.1.21). Catalysed by thymidine kinase: tdk (EC042_1293).
dCMP => Deoxycytidine. dCMP + H2O <=> Deoxycytidine + Orthophosphate (R01664, EC 3.1.3.5, 3.1.3.89, 3.1.3.-). Catalysed by 5'-nucleotidase: nagD; 5'/3'-nucleotidase: surE; 5'-deoxynucleotidase: EC042_2532; pyrimidine 5'-nucleotidase: EC042_4870; 5'-nucleotidase / UDP-sugar diphosphatase: ushA.
dCMP <=> dCDP. ATP + dCMP <=> ADP + dCDP (R01665, EC 2.7.4.25). Catalysed by CMP/dCMP kinase: cmk.
Deoxycytidine => Deoxyuridine. Deoxycytidine + H2O <=> Deoxyuridine + Ammonia (R02485, EC 3.5.4.5). Catalysed by cytidine deaminase: cdd.
dCTP => dUTP. dCTP + H2O <=> dUTP + Ammonia (R02325, EC 3.5.4.13). Catalysed by dCTP deaminase: dcd (EC042_2303).
dTMP => Thymidine. dTMP + H2O <=> Thymidine + Orthophosphate (R01569, EC 3.1.3.5, 3.1.3.89, 3.1.3.-). Catalysed by 5'-nucleotidase: nagD; 5'/3'-nucleotidase: surE; 5'-deoxynucleotidase: EC042_2532; pyrimidine 5'-nucleotidase: EC042_4870; 5'-nucleotidase / UDP-sugar diphosphatase: ushA.
Thymidine => dTMP. ATP + Thymidine <=> ADP + dTMP (R01567, EC 2.7.1.21). Catalysed by thymidine kinase: tdk.
dTMP => Thymine. dTMP + H2O <=> Thymine + 2-Deoxy-D-ribose 1-phosphate (R12956, EC 3.2.2.10). Catalysed by pyrimidine/purine-5'-nucleotide nucleosidase: EC042_2993.
Thymidine <=> Thymine. Thymidine + Orthophosphate <=> Thymine + 2-Deoxy-D-ribose 1-phosphate (R01570, EC 2.4.2.2, 2.4.2.4). Catalysed by thymidine phosphorylase: deoA (EC042_4879); purine/pyrimidine-nucleoside phosphorylase: EC042_0424.
dTTP => dTMP. dTTP + H2O <=> dTMP + Diphosphate (R11323, EC 3.6.1.9, 3.6.1.-). Catalysed by nucleoside triphosphate diphosphatase: mazG (EC042_2980); nucleoside triphosphate pyrophosphatase: EC042_3532.
Inosine <=> IMP. ATP + Inosine <=> ADP + IMP (R01131, EC 2.7.1.73). Catalysed by inosine kinase: gsk (EC042_0515).
Adenosine <=> Adenine. Adenosine + Orthophosphate <=> Adenine + alpha-D-Ribose 1-phosphate (R01561, EC 2.4.2.1). Catalysed by purine-nucleoside phosphorylase: deoD; purine-nucleoside/S-methyl-5'-thioadenosine phosphorylase / adenosine deaminase: EC042_2795; purine/pyrimidine-nucleoside phosphorylase: EC042_0424.
Xanthine => Xanthosine 5'-phosphate. Xanthosine 5'-phosphate + Diphosphate <=> Xanthine + 5-Phospho-alpha-D-ribose 1-diphosphate (R02142, EC 2.4.2.22, 2.4.2.8). Catalysed by hypoxanthine phosphoribosyltransferase: hpt; xanthine phosphoribosyltransferase: gpt.
Xanthosine 5'-phosphate => Xanthosine. Xanthosine 5'-phosphate + H2O <=> Xanthosine + Orthophosphate (R02719, EC 3.1.3.5). Catalysed by 5'-nucleotidase: nagD; 5'/3'-nucleotidase: surE; 5'-nucleotidase / UDP-sugar diphosphatase: ushA.
Xanthosine <=> Xanthine. Xanthosine + Orthophosphate <=> Xanthine + alpha-D-Ribose 1-phosphate (R02297, EC 2.4.2.1). Catalysed by purine-nucleoside phosphorylase: deoD; purine/pyrimidine-nucleoside phosphorylase: EC042_0424.
ATP => AMP. ATP + H2O <=> AMP + Diphosphate (R00087, EC 3.6.1.9). Catalysed by nucleoside triphosphate diphosphatase: mazG.
ATP => dATP. ATP + Formate <=> dATP + CO2 + H2O (R11634, EC 1.1.98.6). Catalysed by ribonucleoside-triphosphate reductase (formate): nrdD (EC042_4716).
GTP => GMP. GTP + H2O <=> GMP + Diphosphate (R00426, EC 3.6.1.9). Catalysed by nucleoside triphosphate diphosphatase: mazG.
GTP => dGTP. GTP + Formate <=> dGTP + CO2 + H2O (R11633, EC 1.1.98.6). Catalysed by ribonucleoside-triphosphate reductase (formate): nrdD.
UTP => UMP. UTP + H2O <=> UMP + Diphosphate (R00662, EC 3.6.1.9, 3.6.1.-). Catalysed by nucleoside triphosphate diphosphatase: mazG; nucleoside triphosphate pyrophosphatase: EC042_3532; UTP pyrophosphatase: EC042_3378.
UTP => dUTP. UTP + Formate <=> dUTP + CO2 + H2O (R11635, EC 1.1.98.6). Catalysed by ribonucleoside-triphosphate reductase (formate): nrdD.
CTP => CMP. CTP + H2O <=> CMP + Diphosphate (R00515, EC 3.6.1.65, 3.6.1.9, 3.6.1.-). Catalysed by nucleoside triphosphate diphosphatase: mazG; nucleoside triphosphate pyrophosphatase: EC042_3532; (d)CTP diphosphatase: nudG.
CTP => dCTP. CTP + Formate <=> dCTP + CO2 + H2O (R11636, EC 1.1.98.6). Catalysed by ribonucleoside-triphosphate reductase (formate): nrdD.
Guanosine <=> GMP. ATP + Guanosine <=> ADP + GMP (R01228, EC 2.7.1.73). Catalysed by inosine kinase: gsk.
XTP => Xanthosine 5'-phosphate. XTP + H2O <=> Xanthosine 5'-phosphate + Diphosphate (R02720, EC 3.6.1.66). Catalysed by XTP/dITP diphosphohydrolase: EC042_3161.
dITP => 2'-Deoxyinosine 5'-phosphate. dITP + H2O <=> 2'-Deoxyinosine 5'-phosphate + Diphosphate (R03531, EC 3.6.1.66). Catalysed by XTP/dITP diphosphohydrolase: EC042_3161.
2'-Deoxyinosine 5'-phosphate => Deoxyinosine. 2'-Deoxyinosine 5'-phosphate + H2O <=> Deoxyinosine + Orthophosphate (R12958, EC 3.1.3.5, 3.1.3.89). Catalysed by 5'-nucleotidase: nagD; 5'/3'-nucleotidase: surE; 5'-deoxynucleotidase: EC042_2532; 5'-nucleotidase / UDP-sugar diphosphatase: ushA.
Deoxyinosine <=> Hypoxanthine. Deoxyinosine + Orthophosphate <=> Hypoxanthine + 2-Deoxy-D-ribose 1-phosphate (R02748, EC 2.4.2.1). Catalysed by purine-nucleoside phosphorylase: deoD.
XTP => XDP. XTP + H2O <=> XDP + Orthophosphate (R12589, EC 3.6.1.73). Catalysed by inosine/xanthosine triphosphatase: EC042_4891.
ITP => IDP. ITP + H2O <=> IDP + Orthophosphate (R00719, EC 3.6.1.73). Catalysed by inosine/xanthosine triphosphatase: EC042_4891.
dAMP <=> dADP. ATP + dAMP <=> ADP + dADP (R01547, EC 2.7.4.3). Catalysed by adenylate kinase: adk.
dAMP => Deoxyadenosine. dAMP + H2O <=> Deoxyadenosine + Orthophosphate (R02088, EC 3.1.3.5, 3.1.3.89). Catalysed by 5'-nucleotidase: nagD; 5'/3'-nucleotidase: surE; 5'-deoxynucleotidase: EC042_2532; 5'-nucleotidase / UDP-sugar diphosphatase: ushA.
Deoxyadenosine => Deoxyinosine. Deoxyadenosine + H2O <=> Deoxyinosine + Ammonia (R02556, EC 3.5.4.4). Catalysed by adenosine deaminase: add.
Deoxyadenosine <=> Adenine. Deoxyadenosine + Orthophosphate <=> Adenine + 2-Deoxy-D-ribose 1-phosphate (R02557, EC 2.4.2.1). Catalysed by purine-nucleoside phosphorylase: deoD.

## Modules complete in this genome
Guanine ribonucleotide degradation, GMP => Urate (M00959)
Adenine ribonucleotide degradation, AMP => Urate (M00958)
